Phenylalanine metabolism - Paenibacillus sp. FSL H7-0737
KEGG pathway paej00360
Organism: Paenibacillus sp. FSL H7-0737 (Prokaryotes > Bacteria > Bacilli > Paenibacillus)
The steps and any description are KEGG's general ones. This genome's genes are matched to them by orthology.
Class: Metabolism > Amino acid metabolism

Reactions
* 4-Hydroxy-2-oxopentanoate => Acetaldehyde. Acetaldehyde + Pyruvate <=> 4-Hydroxy-2-oxopentanoate (R00750, EC 4.1.3.39). Catalysed by 4-hydroxy 2-oxovalerate aldolase: H70737_06740.
* (3S)-3-Hydroxyadipyl-CoA => 3-Oxoadipyl-CoA. (3S)-3-Hydroxyadipyl-CoA + NAD+ <=> 3-Oxoadipyl-CoA + NADH + H+ (R06941, EC 1.1.1.157). Catalysed by 3-hydroxybutyryl-CoA dehydrogenase: H70737_20895.
* Phenylpyruvate <=> L-Phenylalanine. L-Phenylalanine + 2-Oxoglutarate <=> Phenylpyruvate + L-Glutamate (R00694, EC 2.6.1.9). Catalysed by histidinol-phosphate aminotransferase: H70737_21065.
* 2-Phenylacetamide => Phenylacetic acid. 2-Phenylacetamide + H2O <=> Phenylacetic acid + Ammonia (R02540, EC 3.5.1.4). Catalysed by amidase: H70737_05525, H70737_07720, H70737_06810, H70737_04500, H70737_07045.
